# Polyketide sugar unit biosynthesis - Synechococcus sp. CC9902
KEGG pathway sye00523
Organism: Synechococcus sp. CC9902 (Prokaryotes > Bacteria > Cyanobacteriota > Synechococcus)
The steps and any description are KEGG's general ones. This genome's genes are matched to them by orthology.
Class: Metabolism > Metabolism of terpenoids and polyketides

dTDP-L-Rha biosynthesis, Glc-1P => dTDP-L-Rha (module M00793, complete in this genome)
(1) D-Glucose 1-phosphate => dTDP-glucose. dTTP + D-Glucose 1-phosphate <=> Diphosphate + dTDP-glucose (R02328, EC 2.7.7.24). Catalysed by glucose-1-phosphate thymidylyltransferase: Syncc9902_0637.
(2) dTDP-glucose => dTDP-4-oxo-6-deoxy-D-glucose. dTDP-glucose <=> dTDP-4-oxo-6-deoxy-D-glucose + H2O (R06513, EC 4.2.1.46). Catalysed by dTDP-glucose 4,6-dehydratase: Syncc9902_0634.
(3) dTDP-4-oxo-6-deoxy-D-glucose <=> dTDP-4-dehydro-beta-L-rhamnose (R06514, EC 5.1.3.13). Catalysed by dTDP-4-dehydrorhamnose 3,5-epimerase: Syncc9902_0636.
(4) dTDP-4-dehydro-beta-L-rhamnose => dTDP-L-rhamnose. dTDP-L-rhamnose + NADP+ <=> dTDP-4-dehydro-beta-L-rhamnose + NADPH + H+ (R02777, EC 1.1.1.133). Catalysed by dTDP-4-dehydrorhamnose reductase: Syncc9902_0635, Syncc9902_0085.

Compounds on the reference map, across all species
D-Glucose 1-phosphate; dTDP-4-dehydro-beta-L-rhamnose; dTDP-glucose; dTDP-6-deoxy-beta-L-talose; dTDP-L-rhamnose; dTDP-4-amino-4,6-dideoxy-D-glucose; dTDP-D-glucuronate; dTDP-3,4-dioxo-2,6-dideoxy-D-glucose; dTDP-D-fucose; dTDP-4-dimethylamino-4,6-dideoxy-5-C-methyl-D-allose; dTDP-4-oxo-5-C-methyl-L-rhamnose; dTDP-4-amino-4,6-dideoxy-5-C-methyl-D-allose; dTDP-4-oxo-6-deoxy-D-glucose; dTDP-3-oxo-6-deoxy-D-glucose; dTDP-3-oxo-4,6-dideoxy-D-glucose; dTDP-3-amino-3,4,6-trideoxy-D-glucose; dTDP-D-desosamine; dTDP-6-deoxy-D-allose; dTDP-3-methyl-4-oxo-2,6-dideoxy-L-allose; dTDP-L-mycarose; Maltol; dTDP-L-megosamine; dTDP-L-olivose; dTDP-L-oleandrose; dTDP-4-oxo-2,6-dideoxy-D-glucose; dTDP-3-amino-3,6-dideoxy-D-glucose; dTDP-4-oxo-6-deoxy-D-allose; dTDP-4-oxo-2,6-dideoxy-L-mannose; dTDP-4-oxo-2,6-dideoxy-D-allose; dTDP-D-mycaminose; dTDP-3-amino-2,3,6-trideoxy-4-keto-D-glucose; dTDP-5-dimethyl-L-lyxose; dTDP-3-oxo-2,6-dideoxy-D-glucose; dTDP-2,6-dideoxy-D-kanosamine; dTDP-D-angolosamine; dTDP-4-oxo-2,3,6-trideoxy-D-glucose; dTDP-4-amino-2,3,4,6-tetradeoxy-D-glucose; dTDP-D-forosamine; dTDP-3-methyl-4-oxo-2,6-dideoxy-D-glucose; dTDP-3-amino-3,6-dideoxy-alpha-D-galactopyranose; dTDP-3-dimethylamino-3,6-dideoxy-alpha-D-galactopyranose; dTDP-3-dehydro-6-deoxy-alpha-D-galactopyranose; dTDP-3-acetamido-3,6-dideoxy-alpha-D-galactopyranose; dTDP-alpha-D-fucofuranose; dTDP-3-O-methyl-4-oxo-2,6-dideoxy-L-mannose; dTDP-3-N,N-dimethylamino-2,3,6-trideoxy-4-keto-D-glucose; dTDP-3-N,N-dimethylamino-4-oxo-2,3,6-trideoxy-L-allose; dTDP-4-hydroxyamino-4,6-dideoxy-alpha-D-glucose; dTDP-4-deoxy-4-thio-alpha-D-digitoxose; dTDP-3-O-methyl-beta-L-rhamnose; dTDP-4-oxo-alpha-D-xylose; dTDP-4-oxo-2-deoxy-alpha-D-pentos-2-ene; dTDP-4-oxo-2-deoxy-beta-L-xylose; dTDP-4-amino-2,4-dideoxy-beta-L-xylose; dTDP-4-methylamino-2,4-dideoxy-beta-L-xylose; dTDP-4-ethylamino-3-O-methyl-2,4-dideoxy-L-threo-pentopyranose; dTDP-3-methyl-4-oxo-alpha-D-ribopyranose; dTDP-madurosamine

Modules complete in this genome
  dTDP-L-Rha biosynthesis, Glc-1P => dTDP-L-Rha (M00793)

Related pathways
  Novobiocin biosynthesis; Amino sugar and nucleotide sugar metabolism; Streptomycin biosynthesis
